Generated by homology with MetaCyc database (JunGeng/Microbiota-D3), a genome-scale metabolic model of Ruminococcus sp.: subsystems with one or two reactions (part 1 of 4)

- (S)-lactate + NAD+ <=> NADH + H+ + pyruvate in the system. L-lactate dehydrogenase (EC 1.1.1.27), encoded by YP_007784035.1.
Subsystem: pyruvate fermentation to lactate

- beta-D-fructofuranose 6-phosphate + L-glutamine <=> D-Glucosamine phosphate + L-glutamate in the system. glutamine:fructose-6-phosphate amidotransferase;D-glucosamine-6-phosphate synthase;glutaminemdashfructose-6-phosphate transaminase;glucosamine:fructose-6-phosphate aminotransferase;L-glutaminemdashD-fructose-6-phosphate aminotransferase;glucosamine-fructose-6-phosphate aminotransferase (EC 2.6.1.16), encoded by YP_007783020.1 or YP_007783503.1.
- D-Glucosamine phosphate <=> alpha-D-glucosamine 1-phosphate in the system. phosphoglucosamine mutase (EC 5.4.2.10), encoded by YP_007783502.1 or YP_007783944.1.
Subsystem: CMP-legionaminate biosynthesis I

- D-glucose-6-phosphate <=> beta-D-fructofuranose 6-phosphate in the system. phosphohexose isomerase;phosphoglucose isomerase;glucose-6-phosphate isomerase;Glucose-6-phosphate isomerase;glucose 6-phosphate isomerase (EC 5.3.1.9), encoded by YP_007782971.1.
- beta-D-fructofuranose 6-phosphate + L-glutamine <=> D-Glucosamine phosphate + L-glutamate in the system. glutamine:fructose-6-phosphate amidotransferase;D-glucosamine-6-phosphate synthase;glutaminemdashfructose-6-phosphate transaminase;glucosamine:fructose-6-phosphate aminotransferase;L-glutaminemdashD-fructose-6-phosphate aminotransferase;glucosamine-fructose-6-phosphate aminotransferase (EC 2.6.1.16), encoded by YP_007783020.1 or YP_007783503.1.
Subsystem: UDP-N-acetyl-D-galactosamine biosynthesis III

- L-aspartate + oxygen => hydrogen peroxide + 2-iminosuccinate + H+ in the system. L-aspartate oxidase (EC 1.4.3.16), encoded by YP_007783530.1.
- ATP + beta-nicotinate D-ribonucleotide + H+ => nicotinate adenine dinucleotide + diphosphate in the system. nicotinate mononucleotide adenylyltransferase;nicotinate-mononucleotide adenylyltransferase;nicotinamide mononucleotide adenylyltransferase;nicotinate nucleotide adenylyltransferase (EC 2.7.7.18), encoded by YP_007782957.1.
Subsystem: NAD de novo biosynthesis I (from aspartate)

- L-aspartate + oxygen => hydrogen peroxide + 2-iminosuccinate + H+ in the system. L-aspartate oxidase (EC 1.4.3.16), encoded by YP_007783530.1.
Subsystem: nicotine biosynthesis

- L-aspartate + oxygen => hydrogen peroxide + 2-iminosuccinate + H+ in the system. L-aspartate oxidase (EC 1.4.3.16), encoded by YP_007783530.1.
Subsystem: superpathway of nicotine biosynthesis

- butan-1-ol + NAD+ <=> butan-1-al + NADH + H+ in the system. butanol dehydrogenase;butyraldehyde reductase, encoded by YP_007782122.1 or YP_007784059.1.
Subsystem: butanol and isobutanol biosynthesis (engineered)

- butan-1-ol + NAD+ <=> butan-1-al + NADH + H+ in the system. butanol dehydrogenase;butyraldehyde reductase, encoded by YP_007782122.1 or YP_007784059.1.
- butan-1-al + CoA + NAD(P)+ <=> butanoyl-CoA + NADH-P-OR-NOP + H+ in the system. butanal dehydrogenase (EC 1.2.1.57), encoded by YP_007784059.1.
Subsystem: pyruvate fermentation to butanol II (engineered)

- inosine + phosphate <=> hypoxanthine + alpha-D-ribose-1-phosphate in the system. inosine phosphorylase (EC 2.4.2.1), encoded by YP_007784270.1. PMID 11337031.
- hypoxanthine + 5-phospho-alpha-D-ribose 1-diphosphate => IMP + diphosphate in the system. hypoxanthine phosphoribosyltransferase (EC 2.4.2.8), encoded by YP_007784962.1.
Subsystem: adenine and adenosine salvage III

- inosine + phosphate <=> hypoxanthine + alpha-D-ribose-1-phosphate in the system. inosine phosphorylase (EC 2.4.2.1), encoded by YP_007784270.1. PMID 11337031.
Subsystem: adenosine nucleotides degradation II

- IMP + NAD+ + H2O <=> NADH + H+ + XMP in the system. IMP dehydrogenase;inosine-5'-monophosphate dehydrogenase;inosine 5'-monophosphate dehydrogenase (EC 1.1.1.205), encoded by YP_007782117.1.
Subsystem: adenosine nucleotides degradation I

- IMP + NAD+ + H2O <=> NADH + H+ + XMP in the system. IMP dehydrogenase;inosine-5'-monophosphate dehydrogenase;inosine 5'-monophosphate dehydrogenase (EC 1.1.1.205), encoded by YP_007782117.1.
- phosphate + xanthosine => alpha-D-ribose-1-phosphate + xanthine in the system. xanthosine phosphorylase;purine nucleoside phosphorylase (EC 2.4.2.1), encoded by YP_007784270.1. PMID 11337031, 12180982.
Subsystem: inosine 5'-phosphate degradation

- hypoxanthine + 5-phospho-alpha-D-ribose 1-diphosphate => IMP + diphosphate in the system. hypoxanthine phosphoribosyltransferase (EC 2.4.2.8), encoded by YP_007784962.1.
- adenine + 5-phospho-alpha-D-ribose 1-diphosphate => AMP + diphosphate in the system. adenine phosphoribosyltransferase (EC 2.4.2.7), encoded by YP_007782418.1.
Subsystem: adenine salvage

- ATP + bacimethrin => AMP + bacimethrin pyrophosphate + H+ in the system. bacimethrin diphosphokinase, encoded by YP_007782734.1. PMID 24654570.
Subsystem: bacimethrin and bacimethrin pyrophosphate biosynthesis

- Maltose + H2O => 2 D-Glucose in the system. alpha-glucosidase (EC 3.2.1.20), encoded by YP_007782995.1.
Subsystem: starch degradation I

- L-cysteine + -Cys- => L-alanine + 3-disulfanylalanine residue in the system. cysteine desulfurase;L-cysteine desulfurase (EC 2.8.1.7), encoded by YP_007784832.1 or YP_007784921.1.
Subsystem: [2Fe-2S] iron-sulfur cluster biosynthesis

- 5-METHYL-THF-GLU-N + L-homocysteine => L-methionine + H4PteGlun in the system. cob(I)alamin-dependent methionine synthase (EC 2.1.1.13), encoded by YP_007783481.1.
Subsystem: L-methionine biosynthesis III

- 5-METHYL-THF-GLU-N + L-homocysteine => L-methionine + H4PteGlun in the system. cob(I)alamin-dependent methionine synthase (EC 2.1.1.13), encoded by YP_007783481.1.
Subsystem: L-methionine salvage from L-homocysteine

- ATP + N6-(D-fructosyl)-L-lysine => ADP + N6-(6-phospho-D-fructosyl)-L-lysine + H+ in the system. fructoselysine 6-kinase (EC 2.7.1.218), encoded by YP_007783129.1.
Subsystem: fructoselysine and psicoselysine degradation

- 2 2-Hydroxyglutaryl-CoA-Dehydratases + 6-(hydroxymethyl)-7,8-dihydropterin + A(H2) + 2 5,10-methylene-tetrahydromethanopterin + 2 S-Adenosyl-L-methionine => 2 4Fe-4S+2 + an oxidized electron carrier + 2 5'-deoxyadenosine + 2 7,8-dihydromethanopterin + 2-amino-6-[1-hydroxyethyl]-7-methyl-7,8-dihydropterin + 2 L-methionine in the system. 6-hydroxymethyl-7,8-dihydropterin 7,9-dimethyltransferase, encoded by YP_007784309.1. PMID 25002541.
Subsystem: tetrahydromethanopterin biosynthesis

- CoA + (S)-lactaldehyde + NAD+ <=> (S)-lactoyl-CoA + NADH + H+ in the system. CoA-dependent (S)-lactaldehyde dehydrogenase (EC 1.2.1.87), encoded by YP_007783752.1. PMID 25007409.
- CoA + (R)-lactaldehyde + NAD+ <=> (R)-lactoyl-CoA + NADH + H+ in the system. CoA-dependent (R)-lactaldehyde dehydrogenase (EC 1.2.1.87), encoded by YP_007783752.1. PMID 25007409.
Subsystem: 1,2-propanediol biosynthesis from lactate (engineered)

- coproporphyrinogen III + 2 S-Adenosyl-L-methionine => 2 CO2 + 2 5'-deoxyadenosine + 2 L-methionine + protoporphyrinogen IX in the system. coproporphyrinogen dehydrogenase;coproporphyrinogen III dehydrogenase (EC 1.3.98.3), encoded by YP_007785275.1.
Subsystem: 3,8-divinyl-chlorophyllide a biosynthesis II (anaerobic)

- coproporphyrinogen III + 2 S-Adenosyl-L-methionine => 2 CO2 + 2 5'-deoxyadenosine + 2 L-methionine + protoporphyrinogen IX in the system. coproporphyrinogen dehydrogenase;coproporphyrinogen III dehydrogenase (EC 1.3.98.3), encoded by YP_007785275.1.
Subsystem: heme b biosynthesis II (anaerobic)

- (7,8-dihydropterin-6-yl)methyl diphosphate + 4-aminobenzoate => 7,8-dihydropteroate + diphosphate in the system. (2-amino-4-hydroxy-7,8-dihydropteridin-6-yl)methyl-diphosphate:4-aminobenzoate 2-amino-4-hydroxydihydropteridine-6-methenyltransferase;dihydropteroate synthase (EC 2.5.1.15), encoded by YP_007782715.1.
- 7,8-dihydropteroate + ATP + L-glutamate => ADP + 7,8-dihydrofolate monoglutamate + H+ + phosphate in the system. dihydrofolate synthetase;folylpolyglutamate synthase (EC 6.3.2.12), encoded by YP_007784725.1.
Subsystem: tetrahydrofolate biosynthesis

- 6-(hydroxymethyl)-7,8-dihydropterin + ATP => AMP + (7,8-dihydropterin-6-yl)methyl diphosphate + H+ in the system. 2-amino-4-hydroxy-6-hydroxymethyldihydropteridine pyrophosphokinase;ATP:2-amino-4-hydroxy-6-hydroxymethyl-7,8-dihydropteridine 6-diphosphotransferase;2-amino-4-hydroxy-6-hydroxymethyldihydropteridine diphosphokinase;6-hydroxymethyl-7,8-dihydropterin pyrophosphokinase (EC 2.7.6.3), encoded by YP_007782714.1.
- GTP + H2O => 7,8-dihydroneopterin 3'-triphosphate + formate + H+ in the system. GTP cyclohydrolase;GTP cyclohydrolase I (EC 3.5.4.16), encoded by YP_007782717.1.
Subsystem: 6-hydroxymethyl-dihydropterin diphosphate biosynthesis I

- 6-(hydroxymethyl)-7,8-dihydropterin + ATP => AMP + (7,8-dihydropterin-6-yl)methyl diphosphate + H+ in the system. 2-amino-4-hydroxy-6-hydroxymethyldihydropteridine pyrophosphokinase;ATP:2-amino-4-hydroxy-6-hydroxymethyl-7,8-dihydropteridine 6-diphosphotransferase;2-amino-4-hydroxy-6-hydroxymethyldihydropteridine diphosphokinase;6-hydroxymethyl-7,8-dihydropterin pyrophosphokinase (EC 2.7.6.3), encoded by YP_007782714.1.
Subsystem: 6-hydroxymethyl-dihydropterin diphosphate biosynthesis II (Methanocaldococcus)

- 6-(hydroxymethyl)-7,8-dihydropterin + ATP => AMP + (7,8-dihydropterin-6-yl)methyl diphosphate + H+ in the system. 2-amino-4-hydroxy-6-hydroxymethyldihydropteridine pyrophosphokinase;ATP:2-amino-4-hydroxy-6-hydroxymethyl-7,8-dihydropteridine 6-diphosphotransferase;2-amino-4-hydroxy-6-hydroxymethyldihydropteridine diphosphokinase;6-hydroxymethyl-7,8-dihydropterin pyrophosphokinase (EC 2.7.6.3), encoded by YP_007782714.1.
- GTP + 3 H2O => 2,5-diamino-6-(5-phospho-D-ribosylamino)pyrimidin-4(3H)-one + formate + diphosphate + 2 H+ in the system. GTP cyclohydrolase II (EC 3.5.4.25), encoded by YP_007782453.1.
Subsystem: 6-hydroxymethyl-dihydropterin diphosphate biosynthesis III (Chlamydia)

- 6-(hydroxymethyl)-7,8-dihydropterin + ATP => AMP + (7,8-dihydropterin-6-yl)methyl diphosphate + H+ in the system. 2-amino-4-hydroxy-6-hydroxymethyldihydropteridine pyrophosphokinase;ATP:2-amino-4-hydroxy-6-hydroxymethyl-7,8-dihydropteridine 6-diphosphotransferase;2-amino-4-hydroxy-6-hydroxymethyldihydropteridine diphosphokinase;6-hydroxymethyl-7,8-dihydropterin pyrophosphokinase (EC 2.7.6.3), encoded by YP_007782714.1.
- GTP + H2O => 7,8-dihydroneopterin 3'-triphosphate + formate + H+ in the system. GTP cyclohydrolase;GTP cyclohydrolase I (EC 3.5.4.16), encoded by YP_007782717.1.
Subsystem: 6-hydroxymethyl-dihydropterin diphosphate biosynthesis IV (Plasmodium)

- 6-(hydroxymethyl)-7,8-dihydropterin + ATP => AMP + (7,8-dihydropterin-6-yl)methyl diphosphate + H+ in the system. 2-amino-4-hydroxy-6-hydroxymethyldihydropteridine pyrophosphokinase;ATP:2-amino-4-hydroxy-6-hydroxymethyl-7,8-dihydropteridine 6-diphosphotransferase;2-amino-4-hydroxy-6-hydroxymethyldihydropteridine diphosphokinase;6-hydroxymethyl-7,8-dihydropterin pyrophosphokinase (EC 2.7.6.3), encoded by YP_007782714.1.
Subsystem: 6-hydroxymethyl-dihydropterin diphosphate biosynthesis V (Pyrococcus)

- guanosine + phosphate <=> guanine + alpha-D-ribose-1-phosphate in the system. guanosine phosphorylase (EC 2.4.2.15, 2.4.2.1), encoded by YP_007784270.1.
- guanine + 5-phospho-alpha-D-ribose 1-diphosphate => GMP + diphosphate in the system. guanine phosphoribosyltransferase (EC 2.4.2.8), encoded by YP_007784962.1.
Subsystem: guanine and guanosine salvage

- guanine + 5-phospho-alpha-D-ribose 1-diphosphate => GMP + diphosphate in the system. guanine phosphoribosyltransferase (EC 2.4.2.8), encoded by YP_007784962.1.
Subsystem: guanine and guanosine salvage II

- GTP + H2O => 7,8-dihydroneopterin 3'-triphosphate + formate + H+ in the system. GTP cyclohydrolase;GTP cyclohydrolase I (EC 3.5.4.16), encoded by YP_007782717.1.
Subsystem: drosopterin and aurodrosopterin biosynthesis

- GTP + H2O => 7,8-dihydroneopterin 3'-triphosphate + formate + H+ in the system. GTP cyclohydrolase;GTP cyclohydrolase I (EC 3.5.4.16), encoded by YP_007782717.1.
Subsystem: erythro-tetrahydrobiopterin biosynthesis I

- GTP + H2O => 7,8-dihydroneopterin 3'-triphosphate + formate + H+ in the system. GTP cyclohydrolase;GTP cyclohydrolase I (EC 3.5.4.16), encoded by YP_007782717.1.
Subsystem: erythro-tetrahydrobiopterin biosynthesis II

- GTP + H2O => 7,8-dihydroneopterin 3'-triphosphate + formate + H+ in the system. GTP cyclohydrolase;GTP cyclohydrolase I (EC 3.5.4.16), encoded by YP_007782717.1.
Subsystem: preQ0 biosynthesis

- GTP + H2O => 7,8-dihydroneopterin 3'-triphosphate + formate + H+ in the system. GTP cyclohydrolase;GTP cyclohydrolase I (EC 3.5.4.16), encoded by YP_007782717.1.
Subsystem: tetrahydromonapterin biosynthesis

- GTP + H2O => 7,8-dihydroneopterin 3'-triphosphate + formate + H+ in the system. GTP cyclohydrolase;GTP cyclohydrolase I (EC 3.5.4.16), encoded by YP_007782717.1.
Subsystem: threo-tetrahydrobiopterin biosynthesis

- an oxidized electron carrier + glycine + GTP + (-)CH2H4folate + H2O + a tRNA uridine34 => DIHYDROFOLATE-GLU-N + A(H2) + GDP + 2 H+ + phosphate + 5-carbo-me-ami-me-ur-34-tRNALeu in the system. 5-carboxymethylaminomethyluridineuridine-[tRNA] synthase;5-carboxymethylaminomethyluridine-tRNA synthase, encoded by YP_007784368.1.
- L-cysteine + -Cys- => L-alanine + C15812 in the system. cysteine desulfurase;L-cysteine:[protein cysteine] sulfurtransferase, encoded by YP_007784832.1 or YP_007784921.1.
Subsystem: tRNA-uridine 2-thiolation (yeast mitochondria)

- ATP + dGMP <=> ADP + dGDP in the system. dGMP kinase;deoxyguanylate kinase (EC 2.7.4.13, 2.7.4.12), encoded by YP_007782980.1.
- ATP + dGDP => ADP + dGTP in the system. dGDP kinase (EC 2.7.4.6), encoded by YP_007784771.1.
Subsystem: purine deoxyribonucleosides salvage

- (R)-S-lactoylglutathione + H2O => (R)-lactate + glutathione + H+ in the system. S-lactoylglutathione hydrolase;glyoxalase II (cytoplasmic);hydroxyacylglutathione hydrolase (EC 3.1.2.6), encoded by YP_007782420.1.
Subsystem: methylglyoxal degradation I

- L-alanyl-L-glutamate + H2O => L-glutamate + L-alanine in the system. alanylglutamate dipeptidase (EC 3.4.13.18), encoded by YP_007782696.1.
Subsystem: muropeptide degradation

- ATP + glycerol <=> ADP + sn-glycerol 3-phosphate + H+ in the system. glycerol kinase (EC 2.7.1.30), encoded by YP_007785283.1.
Subsystem: glycerol degradation I

- glycerone phosphate + NADH-P-OR-NOP + H+ => sn-glycerol 3-phosphate + NAD(P)+ in the system. glycerol-3-phosphate dehydrogenase (EC 1.1.1.94), encoded by YP_007783098.1 or YP_007783099.1.
- CTP + 1-acyl-2-hexadecenoyl-sn-glycero-3-phosphate + H+ => CDP-DAG + diphosphate in the system. phosphatidate cytidylyltransferase;CTP:phosphatidate cytidyltransferase;CDP-diacylglycerol synthase (EC 2.7.7.41), encoded by YP_007784609.1.
Subsystem: CDP-diacylglycerol biosynthesis I

- glycerone phosphate + NADH-P-OR-NOP + H+ => sn-glycerol 3-phosphate + NAD(P)+ in the system. glycerol-3-phosphate dehydrogenase (EC 1.1.1.94), encoded by YP_007783098.1 or YP_007783099.1.
- CTP + 1-acyl-2-hexadecenoyl-sn-glycero-3-phosphate + H+ => CDP-DAG + diphosphate in the system. phosphatidate cytidylyltransferase;CTP:phosphatidate cytidyltransferase;CDP-diacylglycerol synthase (EC 2.7.7.41), encoded by YP_007784609.1.
Subsystem: CDP-diacylglycerol biosynthesis II

- ATP + L-glutamate => ADP + gamma-L-glutamyl 5-phosphate in the system. glutamate 5-kinase;gamma-glutamyl kinase (EC 2.7.2.11), encoded by YP_007782629.1.
- gamma-L-glutamyl 5-phosphate + NADPH + H+ => L-glutamate-5-semialdehyde + NADP+ + phosphate in the system. glutamate-5-semialdehyde dehydrogenase;gamma-glutamyl phosphate reductase (EC 1.2.1.41), encoded by YP_007782631.1.
Subsystem: L-Ndelta-acetylornithine biosynthesis

- ATP + L-glutamate => ADP + gamma-L-glutamyl 5-phosphate in the system. glutamate 5-kinase;gamma-glutamyl kinase (EC 2.7.2.11), encoded by YP_007782629.1.
- gamma-L-glutamyl 5-phosphate + NADPH + H+ => L-glutamate-5-semialdehyde + NADP+ + phosphate in the system. glutamate-5-semialdehyde dehydrogenase;gamma-glutamyl phosphate reductase (EC 1.2.1.41), encoded by YP_007782631.1.
Subsystem: L-ornithine biosynthesis II

- L-glutamate + NADP+ + H2O <=> 2-oxoglutarate + ammonium + NADPH + H+ in the system. glutamate dehydrogenase 1 (NADP-dependent);glutamate dehydrogenase 2 (NADP-dependent);glutamate dehydrogenase (NADP-dependent);L-glutamate:NADP+ oxidoreductase (deaminating) (EC 1.4.1.4), encoded by YP_007782188.1.
Subsystem: L-glutamate biosynthesis III

- L-glutamate + NADP+ + H2O <=> 2-oxoglutarate + ammonium + NADPH + H+ in the system. glutamate dehydrogenase 1 (NADP-dependent);glutamate dehydrogenase 2 (NADP-dependent);glutamate dehydrogenase (NADP-dependent);L-glutamate:NADP+ oxidoreductase (deaminating) (EC 1.4.1.4), encoded by YP_007782188.1.
Subsystem: nitrate reduction V (assimilatory)

- L-glutamate + NADP+ + H2O <=> 2-oxoglutarate + ammonium + NADPH + H+ in the system. glutamate dehydrogenase 1 (NADP-dependent);glutamate dehydrogenase 2 (NADP-dependent);glutamate dehydrogenase (NADP-dependent);L-glutamate:NADP+ oxidoreductase (deaminating) (EC 1.4.1.4), encoded by YP_007782188.1.
Subsystem: nitrate reduction VI (assimilatory)

- 2-oxoglutarate + L-glutamine + NADH + H+ => 2 L-glutamate + NAD+ in the system. glutamate synthase (NADH-dependent) (EC 1.4.1.14), encoded by YP_007783542.1 or YP_007783543.1.
Subsystem: L-glutamate biosynthesis IV

- 2-oxoglutarate + L-glutamine + NADH + H+ => 2 L-glutamate + NAD+ in the system. glutamate synthase (NADH-dependent) (EC 1.4.1.14), encoded by YP_007783542.1 or YP_007783543.1.
Subsystem: ammonia assimilation cycle I

- 2-oxoglutarate + UDP-2-acetamido-4-amino-2,4,6-trideoxy-alpha-D-galactose <=> UDP-2-acetamido-2,6-dideoxy-alpha-D-xylo-hex-4-ulose + L-glutamate in the system. UDP-acetamido-4-amino-6-deoxygalactopyranose transaminase;UDP-2-acetamido-2,6-dideoxy-alpha-D-xylo-hex-4-ulose aminotransferase (EC 2.6.1.92), encoded by YP_007783491.1. PMID 23458065.
- UDP-N-acetyl-alpha-D-glucosamine => UDP-2-acetamido-2,6-dideoxy-alpha-D-xylo-hex-4-ulose + H2O in the system. UDP-N-acetylglucosamine 4,6-dehydratase (configuration-retaining);UDP-N-acetylglucosamine C-6 dehydratase (EC 4.2.1.135), encoded by YP_007783490.1. PMID 6286454, 16286454, 21506607.
Subsystem: 2-acetamido-4-amino-2,4,6-trideoxy-alpha-D-galactosyl-diphospho-ditrans,octacis-undecaprenol biosynthesis

- 2-oxoglutarate + UDP-2-acetamido-4-amino-2,4,6-trideoxy-alpha-D-galactose <=> UDP-2-acetamido-2,6-dideoxy-alpha-D-xylo-hex-4-ulose + L-glutamate in the system. UDP-acetamido-4-amino-6-deoxygalactopyranose transaminase;UDP-2-acetamido-2,6-dideoxy-alpha-D-xylo-hex-4-ulose aminotransferase (EC 2.6.1.92), encoded by YP_007783491.1. PMID 23458065.
- UDP-N-acetyl-alpha-D-glucosamine => UDP-2-acetamido-2,6-dideoxy-alpha-D-xylo-hex-4-ulose + H2O in the system. UDP-N-acetylglucosamine 4,6-dehydratase (configuration-retaining);UDP-N-acetylglucosamine C-6 dehydratase (EC 4.2.1.135), encoded by YP_007783490.1. PMID 6286454, 16286454, 21506607.
Subsystem: UDP-yelosamine biosynthesis

- alpha-D-glucosamine 6-phosphate + H2O <=> ammonium + beta-D-fructofuranose 6-phosphate in the system. glucosamine 6-phosphate isomerase;glucosamine-6-phosphate deaminase (EC 3.5.99.6), encoded by YP_007783177.1.
- N-Acetyl-D-glucosamine 6-phosphate + H2O => acetate + D-Glucosamine phosphate in the system. N-acetylglucosamine-6-phosphate deacetylase (EC 3.5.1.25), encoded by YP_007783384.1.
Subsystem: N-acetylglucosamine degradation I

- alpha-D-glucosamine 6-phosphate + H2O <=> ammonium + beta-D-fructofuranose 6-phosphate in the system. glucosamine 6-phosphate isomerase;glucosamine-6-phosphate deaminase (EC 3.5.99.6), encoded by YP_007783177.1.
Subsystem: chitin degradation I (archaea)

- ATP + D-Glucose => ADP + D-glucose-6-phosphate + H+ in the system. glucokinase;alpha-D-glucopyranose 6-kinase;ATP:D-glucose 6-phosphotransferase;hexokinase (EC 2.7.1.1, 2.7.1.2), encoded by YP_007783723.1.
- alpha-D-glucopyranose 1-phosphate <=> D-glucose-6-phosphate in the system. phosphoglucomutase;alpha-phosphoglucomutase (EC 5.4.2.2), encoded by YP_007782567.1 or YP_007784955.1.
Subsystem: GDP-glucose biosynthesis

- ATP + D-Glucose => ADP + D-glucose-6-phosphate + H+ in the system. glucokinase;alpha-D-glucopyranose 6-kinase;ATP:D-glucose 6-phosphotransferase;hexokinase (EC 2.7.1.1, 2.7.1.2), encoded by YP_007783723.1.
- alpha-D-glucopyranose 1-phosphate <=> D-glucose-6-phosphate in the system. phosphoglucomutase;alpha-phosphoglucomutase (EC 5.4.2.2), encoded by YP_007782567.1 or YP_007784955.1.
Subsystem: glucose and glucose-1-phosphate degradation

- alpha,alpha-trehalose 6-phosphate + H2O => D-glucose-6-phosphate + D-Glucose in the system. trehalose-6-phosphate hydrolase (EC 3.2.1.93), encoded by YP_007782497.1 or YP_007783167.1.
- ATP + D-Glucose => ADP + D-glucose-6-phosphate + H+ in the system. glucokinase;alpha-D-glucopyranose 6-kinase;ATP:D-glucose 6-phosphotransferase;hexokinase (EC 2.7.1.1, 2.7.1.2), encoded by YP_007783723.1.
Subsystem: trehalose degradation I (low osmolarity)

- ATP + D-Glucose => ADP + D-glucose-6-phosphate + H+ in the system. glucokinase;alpha-D-glucopyranose 6-kinase;ATP:D-glucose 6-phosphotransferase;hexokinase (EC 2.7.1.1, 2.7.1.2), encoded by YP_007783723.1.
Subsystem: trehalose degradation II (cytosolic)

- ATP + D-Glucose => ADP + D-glucose-6-phosphate + H+ in the system. glucokinase;alpha-D-glucopyranose 6-kinase;ATP:D-glucose 6-phosphotransferase;hexokinase (EC 2.7.1.1, 2.7.1.2), encoded by YP_007783723.1.
Subsystem: trehalose degradation IV

- ATP + D-Glucose => ADP + D-glucose-6-phosphate + H+ in the system. glucokinase;alpha-D-glucopyranose 6-kinase;ATP:D-glucose 6-phosphotransferase;hexokinase (EC 2.7.1.1, 2.7.1.2), encoded by YP_007783723.1.
- alpha-D-glucopyranose 1-phosphate <=> D-glucose-6-phosphate in the system. phosphoglucomutase;alpha-phosphoglucomutase (EC 5.4.2.2), encoded by YP_007782567.1 or YP_007784955.1.
Subsystem: trehalose degradation V

- ATP + alpha-D-glucopyranose 1-phosphate + H+ => ADP-alpha-D-glucose + diphosphate in the system. ADP-glucose pyrophosphorylase;glucose 1-phosphate adenylyltransferase;glucose-1-phosphate adenylyltransferase (EC 2.7.7.27), encoded by YP_007783446.1 or YP_007783447.1 or YP_007783512.1.
- alpha-D-glucopyranose 1-phosphate <=> D-glucose-6-phosphate in the system. phosphoglucomutase;alpha-phosphoglucomutase (EC 5.4.2.2), encoded by YP_007782567.1 or YP_007784955.1.
Subsystem: glycogen biosynthesis I (from ADP-D-Glucose)

- 6-sulfo-D-quinovose => 6-deoxy-6-sulfo-D-fructose in the system. sulfoquinovose isomerase (EC 5.3.1.31), encoded by YP_007782986.1. PMID 24463506.
Subsystem: sulfoquinovose degradation I

- ATP + (R)-glycerate => 2-phospho-D-glycerate + ADP + H+ in the system. glycerate 2-kinase (EC 2.7.1.165), encoded by YP_007783322.1.
Subsystem: 2-O-alpha-mannosyl-D-glycerate degradation

- ATP + (R)-glycerate => 2-phospho-D-glycerate + ADP + H+ in the system. glycerate 2-kinase (EC 2.7.1.165), encoded by YP_007783322.1.
Subsystem: D-galactarate degradation I

- ATP + (R)-glycerate => 2-phospho-D-glycerate + ADP + H+ in the system. glycerate 2-kinase (EC 2.7.1.165), encoded by YP_007783322.1.
Subsystem: D-glucarate degradation I

- ATP + (R)-glycerate => 2-phospho-D-glycerate + ADP + H+ in the system. glycerate 2-kinase (EC 2.7.1.165), encoded by YP_007783322.1.
- 2-phospho-D-glycerate <=> phosphoenolpyruvate + H2O in the system. enolase;phosphoglycerate enolase;phosphopyruvate hydratase (EC 4.2.1.11), encoded by YP_007782162.1 or YP_007784616.1.
Subsystem: formaldehyde assimilation I (serine pathway)

- ATP + (R)-glycerate => 2-phospho-D-glycerate + ADP + H+ in the system. glycerate 2-kinase (EC 2.7.1.165), encoded by YP_007783322.1.
Subsystem: glycolate and glyoxylate degradation I

- 5-10-METHENYL-THF-GLU-N + H2O <=> FORMYL-THF-GLU-N + H+ in the system. methenyl tetrahydrofolate cyclohydrolase;methenyltetrahydrofolate cyclohydrolase;5,10-methenyltetrahydrofolate 5-hydrolase (decyclizing);5,10-methenyl-tetrahydropteroyl-[gamma-Glu] 5-hydrolase (decyclizing) (EC 3.5.4.9), encoded by YP_007783081.1.
- N1-(5-phospho-beta-D-ribosyl)glycinamide + FORMYL-THF-GLU-N <=> N2-formyl-N1-(5-phospho-beta-D-ribosyl)glycinamide + H+ + H4PteGlun in the system. phosphoribosylglycinamide formyltransferase (EC 2.1.2.2), encoded by YP_007783703.1 or YP_007783705.1.
Subsystem: tetrahydrofolate salvage from 5,10-methenyltetrahydrofolate

- cadaverine + S-adenosyl 3-(methylsulfanyl)propylamine => S-methyl-5'-thioadenosine + aminopropylcadaverine + H+ in the system. aminopropylcadaverine synthase, encoded by YP_007782248.1.
Subsystem: aminopropylcadaverine biosynthesis

- UDP-alpha-D-galactose <=> UDP-alpha-D-galactofuranose in the system. UDP-galactopyranose mutase (EC 5.4.99.9), encoded by YP_007785153.1 or YP_007785166.1.
Subsystem: O-antigen building blocks biosynthesis (E. coli)

- UDP-alpha-D-galactose <=> UDP-alpha-D-galactofuranose in the system. UDP-galactopyranose mutase (EC 5.4.99.9), encoded by YP_007785153.1 or YP_007785166.1.
Subsystem: UDP-alpha-D-galactofuranose biosynthesis

- UDP-alpha-D-glucose <=> UDP-alpha-D-galactose in the system. UDP-glucose 4-epimerase;UDP-galactose 4-epimerase;UDP-D-glucose/UDP-D-galactose 4-epimerase;UDP-glucose-4-epimerase (EC 5.1.3.2), encoded by YP_007785175.1.
- UDP-alpha-D-galactose <=> UDP-alpha-D-galactofuranose in the system. UDP-galactopyranose mutase (EC 5.4.99.9), encoded by YP_007785153.1 or YP_007785166.1.
Subsystem: mycolyl-arabinogalactan-peptidoglycan complex biosynthesis

- UDP-alpha-D-glucose <=> UDP-alpha-D-galactose in the system. UDP-glucose 4-epimerase;UDP-galactose 4-epimerase;UDP-D-glucose/UDP-D-galactose 4-epimerase;UDP-glucose-4-epimerase (EC 5.1.3.2), encoded by YP_007785175.1.
- UDP-alpha-D-galactose <=> UDP-alpha-D-galactofuranose in the system. UDP-galactopyranose mutase (EC 5.4.99.9), encoded by YP_007785153.1 or YP_007785166.1.
Subsystem: superpathway of UDP-glucose-derived O-antigen building blocks biosynthesis

- guanosine + phosphate <=> guanine + alpha-D-ribose-1-phosphate in the system. guanosine phosphorylase (EC 2.4.2.15, 2.4.2.1), encoded by YP_007784270.1.
Subsystem: guanosine nucleotides degradation III

- 2-iminopropanoate + H2O => ammonium + pyruvate in the system. 2-iminopropanoate deaminase (EC 3.5.99.10), encoded by YP_007783635.1.
Subsystem: D-serine degradation

- 2-iminopropanoate + H2O => ammonium + pyruvate in the system. 2-iminopropanoate deaminase (EC 3.5.99.10), encoded by YP_007783635.1.
Subsystem: L-cysteine degradation II

- 2-iminopropanoate + H2O => ammonium + pyruvate in the system. 2-iminopropanoate deaminase (EC 3.5.99.10), encoded by YP_007783635.1.
Subsystem: L-methionine biosynthesis II (plants)

- 2-iminopropanoate + H2O => ammonium + pyruvate in the system. 2-iminopropanoate deaminase (EC 3.5.99.10), encoded by YP_007783635.1.
Subsystem: L-serine degradation

- 2-iminopropanoate + H2O => ammonium + pyruvate in the system. 2-iminopropanoate deaminase (EC 3.5.99.10), encoded by YP_007783635.1.
Subsystem: L-tryptophan degradation II (via pyruvate)

- 2-iminopropanoate + H2O => ammonium + pyruvate in the system. 2-iminopropanoate deaminase (EC 3.5.99.10), encoded by YP_007783635.1.
Subsystem: felinine and 3-methyl-3-sulfanylbutan-1-ol biosynthesis

- 2-iminopropanoate + H2O => ammonium + pyruvate in the system. 2-iminopropanoate deaminase (EC 3.5.99.10), encoded by YP_007783635.1.
Subsystem: glutathione-mediated detoxification I

- 2-iminopropanoate + H2O => ammonium + pyruvate in the system. 2-iminopropanoate deaminase (EC 3.5.99.10), encoded by YP_007783635.1.
Subsystem: glycine betaine degradation I

- 2-iminobutanoate + H+ + H2O => 2-oxobutanoate + ammonium in the system. 2-iminobutanoate deaminase (EC 3.5.99.10), encoded by YP_007783635.1.
Subsystem: L-cysteine biosynthesis III (from L-homocysteine)

- 2-iminobutanoate + H+ + H2O => 2-oxobutanoate + ammonium in the system. 2-iminobutanoate deaminase (EC 3.5.99.10), encoded by YP_007783635.1.
Subsystem: L-methionine degradation II

- 2-iminobutanoate + H+ + H2O => 2-oxobutanoate + ammonium in the system. 2-iminobutanoate deaminase (EC 3.5.99.10), encoded by YP_007783635.1.
Subsystem: L-threonine degradation I

- 2-iminobutanoate + H+ + H2O => 2-oxobutanoate + ammonium in the system. 2-iminobutanoate deaminase (EC 3.5.99.10), encoded by YP_007783635.1.
Subsystem: hypoglycin biosynthesis

- L-fuculose 1-phosphate => glycerone phosphate + (S)-lactaldehyde in the system. L-fuculose-phosphate aldolase;L-fuculose-1-phosphate aldolase (EC 4.1.2.17), encoded by YP_007783753.1.
Subsystem: lactate biosynthesis (archaea)

- ATP + beta-D-fructofuranose => ADP + beta-D-fructofuranose 6-phosphate + H+ in the system. fructokinase;ATP:D-fructose 6-phosphotransferase;manno(fructo)kinase (EC 2.7.1.4), encoded by YP_007783980.1 or YP_007784983.1.
- NAD+ + D-sorbitol <=> keto-D-fructose + NADH + H+ in the system. D-sorbitol dehydrogenase;L-sorbitol dehydrogenase (EC 1.1.1.14), encoded by YP_007783751.1 or YP_007783866.1 or YP_007784023.1. PMID 19723296, 21212945.
Subsystem: D-sorbitol degradation I

- ATP + beta-D-fructofuranose => ADP + beta-D-fructofuranose 6-phosphate + H+ in the system. fructokinase;ATP:D-fructose 6-phosphotransferase;manno(fructo)kinase (EC 2.7.1.4), encoded by YP_007783980.1 or YP_007784983.1.
Subsystem: mannitol cycle

- ATP + beta-D-fructofuranose => ADP + beta-D-fructofuranose 6-phosphate + H+ in the system. fructokinase;ATP:D-fructose 6-phosphotransferase;manno(fructo)kinase (EC 2.7.1.4), encoded by YP_007783980.1 or YP_007784983.1.
Subsystem: sucrose degradation VII (sucrose 3-dehydrogenase)

- ATP + formate + H4PteGlun <=> ADP + FORMYL-THF-GLU-N + phosphate in the system. formate--tetrahydrofolate ligase;formate:tetrahydrofolate ligase;formyltetrahydrofolate synthetase;formate:tetrahydropteroylpolyglutamate ligase;formate-tetrahydrofolate ligase (EC 6.3.4.3), encoded by YP_007783084.1 or YP_007785100.1.
Subsystem: folate polyglutamylation

- methylglyoxal + NADPH + H+ => acetol + NADP+ in the system. methylglyoxal reductase, encoded by YP_007784133.1.
Subsystem: detoxification of reactive carbonyls in chloroplasts

- methylglyoxal + NADPH + H+ => acetol + NADP+ in the system. methylglyoxal reductase, encoded by YP_007784133.1.
Subsystem: methylglyoxal degradation III

- isopentenyl diphosphate + (2E,6E)-farnesyl diphosphate => geranylgeranyl diphosphate + diphosphate in the system. geranylgeranyl pyrophosphate synthase;geranylgeranyl diohosphate synthase;geranylgeranyl diphosphate synthase;omega,E,E,E-geranyl-geranyl diphosphate synthase;farnesyltranstransferase;fusicoccadiene synthase (EC 2.5.1.29), encoded by YP_007782220.1.
Subsystem: brassicicene C biosynthesis

- isopentenyl diphosphate + (2E,6E)-farnesyl diphosphate => geranylgeranyl diphosphate + diphosphate in the system. geranylgeranyl pyrophosphate synthase;geranylgeranyl diohosphate synthase;geranylgeranyl diphosphate synthase;omega,E,E,E-geranyl-geranyl diphosphate synthase;farnesyltranstransferase;fusicoccadiene synthase (EC 2.5.1.29), encoded by YP_007782220.1.
Subsystem: fusicoccin A biosynthesis

- isopentenyl diphosphate + (2E,6E)-farnesyl diphosphate => geranylgeranyl diphosphate + diphosphate in the system. geranylgeranyl pyrophosphate synthase;geranylgeranyl diohosphate synthase;geranylgeranyl diphosphate synthase;omega,E,E,E-geranyl-geranyl diphosphate synthase;farnesyltranstransferase;fusicoccadiene synthase (EC 2.5.1.29), encoded by YP_007782220.1.
Subsystem: geranylgeranyl diphosphate biosynthesis

- isopentenyl diphosphate + (2E,6E)-farnesyl diphosphate => geranylgeranyl diphosphate + diphosphate in the system. geranylgeranyl pyrophosphate synthase;geranylgeranyl diohosphate synthase;geranylgeranyl diphosphate synthase;omega,E,E,E-geranyl-geranyl diphosphate synthase;farnesyltranstransferase;fusicoccadiene synthase (EC 2.5.1.29), encoded by YP_007782220.1.
Subsystem: methyl phomopsenoate biosynthesis

- isopentenyl diphosphate + (2E,6E)-farnesyl diphosphate => geranylgeranyl diphosphate + diphosphate in the system. geranylgeranyl pyrophosphate synthase;geranylgeranyl diohosphate synthase;geranylgeranyl diphosphate synthase;omega,E,E,E-geranyl-geranyl diphosphate synthase;farnesyltranstransferase;fusicoccadiene synthase (EC 2.5.1.29), encoded by YP_007782220.1.
Subsystem: ophiobolin F biosynthesis

- isopentenyl diphosphate + (2E,6E)-farnesyl diphosphate => geranylgeranyl diphosphate + diphosphate in the system. geranylgeranyl pyrophosphate synthase;geranylgeranyl diohosphate synthase;geranylgeranyl diphosphate synthase;omega,E,E,E-geranyl-geranyl diphosphate synthase;farnesyltranstransferase;fusicoccadiene synthase (EC 2.5.1.29), encoded by YP_007782220.1.
Subsystem: paspaline biosynthesis

- isopentenyl diphosphate + (2E,6E)-farnesyl diphosphate => geranylgeranyl diphosphate + diphosphate in the system. geranylgeranyl pyrophosphate synthase;geranylgeranyl diohosphate synthase;geranylgeranyl diphosphate synthase;omega,E,E,E-geranyl-geranyl diphosphate synthase;farnesyltranstransferase;fusicoccadiene synthase (EC 2.5.1.29), encoded by YP_007782220.1.
Subsystem: plaunotol biosynthesis

- isopentenyl diphosphate + (2E,6E)-farnesyl diphosphate => geranylgeranyl diphosphate + diphosphate in the system. geranylgeranyl pyrophosphate synthase;geranylgeranyl diohosphate synthase;geranylgeranyl diphosphate synthase;omega,E,E,E-geranyl-geranyl diphosphate synthase;farnesyltranstransferase;fusicoccadiene synthase (EC 2.5.1.29), encoded by YP_007782220.1.
Subsystem: stellatic acid biosynthesis

- ATP + riboflavin => ADP + FMN + H+ in the system. riboflavin kinase (EC 2.7.1.26), encoded by YP_007783596.1.
- ATP + FMN + H+ => FAD + diphosphate in the system. FAD synthetase;FMN adenylyltransferase (EC 2.7.7.2), encoded by YP_007783596.1.
Subsystem: flavin biosynthesis IV (mammalian)

- cytidine + H2O => cytosine + D-Ribose in the system. cytidine nucleosidase (EC 3.2.2.3), encoded by YP_007784215.1.
Subsystem: pyrimidine ribonucleosides salvage III

- di-trans,octa-cis-undecaprenyl phosphate + UDP-4-deoxy-4-formamido-beta-L-arabinopyranose => 4-deoxy-4-formamido-alpha-L-arabinopyranosyl ditrans,octacis-undecaprenyl phosphate + UDP in the system. undecaprenyl-phosphate 4-deoxy-4-formamido-L-arabinose transferase (EC 2.4.2.53), encoded by YP_007785259.1.
- 2-oxoglutarate + UDP-4-amino-4-deoxy-beta-L-arabinopyranose <=> UDP-beta-L-threo-pentapyranos-4-ulose + L-glutamate in the system. UDP-beta-L-threo-pentapyranos-4-ulose aminotransferase;UDP-4-amino-4-deoxy-L-arabinose aminotransferase (EC 2.6.1.92, 2.6.1.87), encoded by YP_007783491.1.
Subsystem: polymyxin resistance

- L-cysteine + -Cys- => L-alanine + C15812 in the system. cysteine desulfurase;L-cysteine:[protein cysteine] sulfurtransferase, encoded by YP_007784832.1 or YP_007784921.1.
Subsystem: L-alanine biosynthesis III

- L-cysteine + -Cys- => L-alanine + C15812 in the system. cysteine desulfurase;L-cysteine:[protein cysteine] sulfurtransferase, encoded by YP_007784832.1 or YP_007784921.1.
Subsystem: tRNA-uridine 2-thiolation (cytoplasmic)

- L-cysteine + -Cys- => L-alanine + C15812 in the system. cysteine desulfurase;L-cysteine:[protein cysteine] sulfurtransferase, encoded by YP_007784832.1 or YP_007784921.1.
Subsystem: tRNA-uridine 2-thiolation (mammalian mitochondria)

- L-cysteine + -Cys- => L-alanine + C15812 in the system. cysteine desulfurase;L-cysteine:[protein cysteine] sulfurtransferase, encoded by YP_007784832.1 or YP_007784921.1.
- ATP + H+ + C-terminal Gly-Gly residue => Adenylated-ThiS-Proteins + diphosphate in the system. [sulfur carrier protein TtuB] adenylyltransferase, encoded by YP_007784436.1.
Subsystem: tRNA-uridine 2-thiolation (thermophilic bacteria)